AGORA2 Campylobacter coli H8: Terpenoid backbone biosynthesis
Organism: Campylobacter coli H8
15 reactions and 11 genes.

1. 1-deoxy-D-xylulose 5-phosphate synthase (DXPS), EC 4.1.3.37
   Glyceraldehyde 3-phosphate + H+ + Pyruvate => CO2 + 1-deoxy-D-xylulose 5-phosphate  (cytosol)
   Genes: CCO93_RS05380 or WP_002778183.1

2. 1-deoxy-D-xylulose reductoisomerase, reversible (DXPRIr), EC 1.1.1.267
   1-deoxy-D-xylulose 5-phosphate + H+ + NADPH <=> 2-C-methyl-D-erythritol 4-phosphate + NADP+  (cytosol)
   Genes: CCO93_RS04700 or WP_002843154.1

3. 2-C-methyl-D-erythritol 4-phosphate cytidylyltransferase (MEPCT), EC 2.7.7.60
   2-C-methyl-D-erythritol 4-phosphate + CTP + H+ => 4-(cytidine 5-diphospho)-2-C-methyl-D-erythritol + Diphosphate  (cytosol)
   Genes: CCO93_RS01385

4. 4-(cytidine 5-diphospho)-2-C-methyl-D-erythritol kinase (CDPMEK), EC 2.7.1.148
   4-(cytidine 5-diphospho)-2-C-methyl-D-erythritol + ATP => 2-phospho-4-(cytidine 5-diphospho)-2-C-methyl-D-erythritol + ADP + H+  (cytosol)
   Genes: CCO93_RS04080

5. 2-C-methyl-D-erythritol 2,4-cyclodiphosphate synthase (MECDPS), EC 4.6.1.12
   2-phospho-4-(cytidine 5-diphospho)-2-C-methyl-D-erythritol => 2-C-methyl-D-erythritol 2,4-cyclodiphosphate + CMP  (cytosol)
   Genes: CCO93_RS01385

6. 2C-methyl-D-erythritol 2,4 cyclodiphosphate dehydratase (MECDPDH2), EC 1.17.7.1
   2-C-methyl-D-erythritol 2,4-cyclodiphosphate + NADH => 1-hydroxy-2-methyl-2-(E)-butenyl 4-diphosphate + H2O + NAD+  (cytosol)
   Genes: CCO93_RS06675

7. 1-hydroxy-2-methyl-2-(E)-butenyl 4-diphosphate reductase (dmpp) (DMPPS), EC 1.17.1.2
   1-hydroxy-2-methyl-2-(E)-butenyl 4-diphosphate + H+ + NADH => Dimethylallyl diphosphate + H2O + NAD+  (cytosol)
   Genes: CCO93_RS01080 or FOC43_RS03000

8. 4-hydroxy-3-methylbut-2-enyl diphosphate reductase (NADP), reversible (DMPPS2r), EC 1.17.1.2
   1-hydroxy-2-methyl-2-(E)-butenyl 4-diphosphate + H+ + NADPH <=> Dimethylallyl diphosphate + H2O + NADP+  (cytosol)
   Genes: FOC43_RS03000 or CCO93_RS01080

9. dimethylallyl-diphosphate:leachianone-G 2-dimethylallyltransferase (LCNGDMAT)
   Dimethylallyl diphosphate + Leachianone G <=> Diphosphate + Sophoraflavanone G  (cytosol)
   Genes: CCO93_RS05875

10. 1-hydroxy-2-methyl-2-(E)-butenyl 4-diphosphate reductase (ipdp) (IPDPS), EC 1.17.1.2
   1-hydroxy-2-methyl-2-(E)-butenyl 4-diphosphate + H+ + NADH => H2O + Isopentenyl diphosphate + NAD+  (cytosol)
   Genes: CCO93_RS01080 or FOC43_RS03000

11. all-trans-Heptaprenyltransferase (HETT), EC 2.5.1.90
   all-trans-Heptaprenyl diphosphate + Isopentenyl diphosphate => all-trans-Octaprenyl diphosphate + Diphosphate  (cytosol)

12. trans-hexaprenyltranstransferase (HEXTT), EC 2.5.1.30
   all-trans-Hexaprenyl diphosphate + Isopentenyl diphosphate => all-trans-Heptaprenyl diphosphate + Diphosphate  (cytosol)

13. Hexaprenyl-pyrophosphate-synthase (IPFPHS), EC 2.5.1.83
   Farnesyl diphosphate + 3 Isopentenyl diphosphate => all-trans-Hexaprenyl diphosphate + 3 Diphosphate  (cytosol)

14. isopentenyl-diphosphateNAD(P)+ oxidoreductase (IPDPS2), EC 1.17.1.2
   1-hydroxy-2-methyl-2-(E)-butenyl 4-diphosphate + H+ + NADPH => H2O + Isopentenyl diphosphate + NADP+  (cytosol)
   Genes: CCO93_RS01080 or FOC43_RS03000

15. S-prenyl-L-cysteine:oxygen oxidoreductase (PCYSOR)
   H2O + O2 + Prenyl-L-cysteine => L-cysteine + Hydrogen peroxide + Prenal  (cytosol)
   Genes: WP_002792204.1